filtered-Reactions.tbl (DriesClose/Validation-PaRMMoSaHN): purine deoxyribonucleosides salvage
Organism: an organism or community that the file does not name
5 reactions and 6 genes.

1. ATP:5-hydroxymethyldeoxycytidylate phosphotransferase, EC 2.7.4.13, 2.7.4.12
   ADP + 2'-Deoxy-5-hydroxymethylcytidine-5'-diphosphate <=> H+ + ATP + 5-Hydroxymethyldeoxycytidylate  (cytosol)
   Genes: MAHDIM_11015
   KEGG R00140; MetaNetX MNXR106406

2. ATP:dAMP phosphotransferase, EC 2.7.4.3
   H+ + ATP + dAMP <=> ADP + dADP  (cytosol)
   Genes: MAHDIM_11015 or MAHDIM_11880
   KEGG R01547; MetaNetX MNXR96117

3. ATP:(d)GMP phosphotransferase, EC 2.7.4.8
   H+ + ATP + dGMP <=> ADP + dGDP  (cytosol)
   Genes: MAHDIM_11015
   KEGG R02090; MetaNetX MNXR97320

4. ATP:dTMP phosphotransferase, EC 2.7.4.12, 2.7.4.13, 2.7.4.9
   H+ + ATP + dTMP <=> ADP + dTDP  (cytosol)
   Genes: MAHDIM_02620 or MAHDIM_11015
   KEGG R02094; MetaNetX MNXR97804

5. ATP:deoxynucleoside 5'-phosphotransferase, EC 2.7.1.74, 2.7.1.76, 2.7.1.145
   ATP + Deoxynucleoside <=> ADP + Deoxynucleoside 5'-phosphate  (cytosol)
   Genes: MAHDIM_02875 or MAHDIM_06595 or MAHDIM_07100
   KEGG R05806; MetaNetX MNXR109850

Genes: MAHDIM_11015, MAHDIM_11880, MAHDIM_02620, MAHDIM_02875, MAHDIM_06595, MAHDIM_07100